SRR9219907.asm1 (Gibbons-Lab/2021_microbiome_course_data): Glutathione metabolism
Organism: an organism or community that the file does not name
3 reactions and 4 genes.
The model file names no subsystems; reactions are grouped by the subsystem or pathway that their identifiers have in BiGG, VMH, KEGG or MetaCyc, so a group may be only a fragment of its pathway.

1. Glutathione peroxidase, EC 1.11.1.9
   2 Reduced glutathione + Hydrogen peroxide -> Oxidized glutathione + 2 H2O  (extracellular space)
   Genes: k141_162_39

2. Glutathione peridoxase, EC 1.11.1.9
   2 Reduced glutathione + Hydrogen peroxide -> Oxidized glutathione + 2 H2O  (cytosol)
   Genes: k141_162_39 or k141_166_13 or k141_824_25

3. Glutathione hydralase (periplasmic), EC 3.4.19.13
   Reduced glutathione + H2O -> Cys Gly + L-Glutamate  (cytosol)
   Genes: k141_44_18